Metabolic pathways - Nitrosospira multiformis (part 5 of 6)
KEGG pathway nmu01100
Organism: Nitrosospira multiformis (Prokaryotes > Bacteria > Betaproteobacteria > Nitrosospira)
The steps and any description are KEGG's general ones. This genome's genes are matched to them by orthology.

Further reactions
  L-Histidine <=> Hercynine. L-Histidine + 3 S-Adenosyl-L-methionine + H+ <=> Hercynine + 3 S-Adenosyl-L-homocysteine (R01169, EC 2.1.1.44). Catalysed by L-histidine Nalpha-methyltransferase: Nmul_A1925.
  1D-myo-Inositol 3-phosphate <=> myo-Inositol. 1D-myo-Inositol 3-phosphate + H2O <=> myo-Inositol + Orthophosphate (R01187, EC 3.1.3.25). Catalysed by myo-inositol-1(or 4)-monophosphatase: Nmul_A0377, Nmul_A0672, Nmul_A1789.
  Glycerone <=> Glycerone phosphate. ATP + Glycerone <=> ADP + Glycerone phosphate (R01011, EC 2.7.1.29). Catalysed by glycerone kinase: Nmul_A2726.
  L-Tyrosine <=> 3,4-Dihydroxy-L-phenylalanine. L-Tyrosine + Oxygen <=> 3,4-Dihydroxy-L-phenylalanine + H2O (R00731, EC 1.14.18.1). Catalysed by tyrosinase: Nmul_A0527, Nmul_A0920, Nmul_A2156.
  UDP-alpha-D-galactose <=> UDP-glucose. UDP-glucose <=> UDP-alpha-D-galactose (R00291, EC 5.1.3.2). Catalysed by UDP-glucose 4-epimerase: Nmul_A0260, Nmul_A0427, Nmul_A2404.
  1-Acyl-sn-glycerol 3-phosphate <=> Phosphatidate. Phosphatidate + CoA <=> 1-Acyl-sn-glycerol 3-phosphate + Acyl-CoA (R02241, EC 2.3.1.51). Catalysed by 1-acyl-sn-glycerol-3-phosphate acyltransferase: Nmul_A0207, Nmul_A0548.
  N6-Hydroxy-L-lysine <=> N6-Acetyl-N6-hydroxy-L-lysine. Acetyl-CoA + N6-Hydroxy-L-lysine <=> CoA + N6-Acetyl-N6-hydroxy-L-lysine (R03168, EC 2.3.1.102). Catalysed by acetyl CoA:N6-hydroxylysine acetyl transferase: Nmul_A1824.
  D-glycero-alpha-D-manno-Heptose 1,7-bisphosphate <=> D-glycero-alpha-D-manno-Heptose 1-phosphate. D-glycero-alpha-D-manno-Heptose 1,7-bisphosphate + H2O <=> D-glycero-alpha-D-manno-Heptose 1-phosphate + Orthophosphate (R09771, EC 3.1.3.83). Catalysed by D-glycero-D-manno-heptose 1,7-bisphosphate phosphatase: Nmul_A0549, Nmul_A1793.
  dTDP-4-oxo-6-deoxy-D-glucose <=> dTDP-4-amino-4,6-dideoxy-D-galactose. dTDP-4-amino-4,6-dideoxy-D-galactose + 2-Oxoglutarate <=> dTDP-4-oxo-6-deoxy-D-glucose + L-Glutamate (R04438, EC 2.6.1.59). Catalysed by dTDP-4-amino-4,6-dideoxygalactose transaminase: Nmul_A0288.
  Prephenate <=> Phenylpyruvate. Prephenate <=> Phenylpyruvate + H2O + CO2 (R01373, EC 4.2.1.51). Catalysed by chorismate mutase / prephenate dehydratase: Nmul_A2192.
  Phenylpyruvate <=> L-Phenylalanine. L-Phenylalanine + 2-Oxoglutarate <=> Phenylpyruvate + L-Glutamate (R00694, EC 2.6.1.1, 2.6.1.9). Catalysed by aspartate aminotransferase: Nmul_A1360; histidinol-phosphate aminotransferase: Nmul_A0818, Nmul_A2193.
  Succinate semialdehyde <=> Succinate. Succinate semialdehyde + NAD+ + H2O <=> Succinate + NADH + H+ (R00713, EC 1.2.1.16). Catalysed by succinate-semialdehyde dehydrogenase / glutarate-semialdehyde dehydrogenase: Nmul_A2448.
  Succinate semialdehyde <=> Succinate. Succinate semialdehyde + NADP+ + H2O <=> Succinate + NADPH + H+ (R00714, EC 1.2.1.16, 1.2.1.79). Catalysed by succinate-semialdehyde dehydrogenase / glutarate-semialdehyde dehydrogenase: Nmul_A2448.
  Benzyl alcohol <=> Benzaldehyde. Benzyl alcohol + NAD+ <=> Benzaldehyde + NADH + H+ (R01763, EC 1.1.1.90). Catalysed by aryl-alcohol dehydrogenase: Nmul_A1473.
  L-Arogenate <=> L-Phenylalanine. L-Arogenate <=> L-Phenylalanine + H2O + CO2 (R00691, EC 4.2.1.51). Catalysed by chorismate mutase / prephenate dehydratase: Nmul_A2192.
  L-Ornithine <=> Putrescine. L-Ornithine <=> Putrescine + CO2 (R00670, EC 4.1.1.17). Catalysed by ornithine decarboxylase: Nmul_A1964.
  Methane <=> Methanol. Methane + Hydroquinone + Oxygen <=> Methanol + Quinone + H2O (R09518, EC 1.14.18.3). Catalysed by methane/ammonia monooxygenase subunit B: Nmul_A0800, Nmul_A2324, Nmul_A2764; methane/ammonia monooxygenase subunit C: Nmul_A0177, Nmul_A0798, Nmul_A2326, Nmul_A2467, Nmul_A2766.
  UDP-N-acetyl-alpha-D-glucosamine <=> UDP-N-acetyl-D-mannosamine (R00420, EC 5.1.3.14). Catalysed by UDP-N-acetylglucosamine 2-epimerase (non-hydrolysing): Nmul_A0259.
  Hexadecanoic acid <=> Palmitoyl-CoA. ATP + Hexadecanoic acid + CoA <=> AMP + Palmitoyl-CoA + Diphosphate (R01280, EC 6.2.1.3). Catalysed by long-chain-fatty-acid---CoA ligase: Nmul_A0095, Nmul_A1417.
  Ubiquinone + NADH + H+ => Ubiquinol + NAD+. Ubiquinone + NADH + H+ + 4 H+ <=> Ubiquinol + NAD+ + 4 H+ (R11945, EC 7.1.1.2). Catalysed by NADH-quinone oxidoreductase subunit A: Nmul_A1013, Nmul_A1091; NADH-quinone oxidoreductase subunit B: Nmul_A1014, Nmul_A1092; NADH-quinone oxidoreductase subunit C: Nmul_A1093; NADH-quinone oxidoreductase subunit D: Nmul_A1094; NADH-quinone oxidoreductase subunit E: Nmul_A1016, Nmul_A1095; NADH-quinone oxidoreductase subunit F: Nmul_A1017, Nmul_A1096; NADH-quinone oxidoreductase subunit G: Nmul_A1018, Nmul_A1097; NADH-quinone oxidoreductase subunit H: Nmul_A1019, Nmul_A1098; NADH-quinone oxidoreductase subunit I: Nmul_A1020, Nmul_A1099; NADH-quinone oxidoreductase subunit J: Nmul_A1021, Nmul_A1100; NADH-quinone oxidoreductase subunit K: Nmul_A1022, Nmul_A1101; NADH-quinone oxidoreductase subunit L: Nmul_A1023, Nmul_A1102; NADH-quinone oxidoreductase subunit M: Nmul_A1024, Nmul_A1103; NADH-quinone oxidoreductase subunit N: Nmul_A1025, Nmul_A1104; NADH-quinone oxidoreductase subunit C/D: Nmul_A1015.
  D-Ribose 5-phosphate <=> 5-Phospho-alpha-D-ribose 1-diphosphate. ATP + D-Ribose 5-phosphate <=> AMP + 5-Phospho-alpha-D-ribose 1-diphosphate (R01049, EC 2.7.6.1). Catalysed by ribose-phosphate pyrophosphokinase: Nmul_A0589.
  2-Oxoadipate <=> Glutaryl-CoA. 2-Oxoadipate + CoA + NAD+ <=> Glutaryl-CoA + CO2 + NADH + H+ (R01933, EC 1.2.1.-). Catalysed by dihydrolipoyl dehydrogenase: Nmul_A0515, Nmul_A0855, Nmul_A2075; 2-oxoglutarate dehydrogenase E2 component (dihydrolipoamide succinyltransferase): Nmul_A0856.
  Malonyl-[acyl-carrier protein] + Hexadecanoyl-[acp] <=> 3-Oxostearoyl-[acp]. Hexadecanoyl-[acp] + Malonyl-[acyl-carrier protein] <=> 3-Oxostearoyl-[acp] + Acyl-carrier protein + CO2 (R07762, EC 2.3.1.179). Catalysed by 3-oxoacyl-[acyl-carrier-protein] synthase II: Nmul_A0398, Nmul_A1076.
  3-Oxostearoyl-[acp] <=> (3R)-3-Hydroxyoctadecanoyl-[acyl-carrier protein]. 3-Oxostearoyl-[acp] + NADPH + H+ <=> (3R)-3-Hydroxyoctadecanoyl-[acyl-carrier protein] + NADP+ (R07763, EC 1.1.1.100). Catalysed by 3-oxoacyl-[acyl-carrier protein] reductase: Nmul_A1074, Nmul_A1378, Nmul_A2308.
  (3R)-3-Hydroxyoctadecanoyl-[acyl-carrier protein] <=> (2E)-Octadecenoyl-[acp]. (3R)-3-Hydroxyoctadecanoyl-[acyl-carrier protein] <=> (2E)-Octadecenoyl-[acp] + H2O (R07764, EC 2.3.1.-, 4.2.1.-). Catalysed by 3-hydroxyacyl-[acyl-carrier-protein] dehydratase: Nmul_A0667.
  (2E)-Octadecenoyl-[acp] <=> Octadecanoyl-[acyl-carrier protein]. (2E)-Octadecenoyl-[acp] + NADH + H+ <=> Octadecanoyl-[acyl-carrier protein] + NAD+ (R07765, EC 1.3.1.9). Catalysed by enoyl-[acyl-carrier protein] reductase I: Nmul_A2335.
  Retinol <=> Retinal. Retinol + NAD+ <=> Retinal + NADH + H+ (R02124, EC 1.1.1.1). Catalysed by S-(hydroxymethyl)glutathione dehydrogenase / alcohol dehydrogenase: Nmul_A2272; alcohol dehydrogenase, propanol-preferring: Nmul_A1937.
  CoA <=> Acyl-carrier protein. CoA + Apo-[acyl-carrier protein] <=> Adenosine 3',5'-bisphosphate + Acyl-carrier protein (R01625, EC 2.7.8.7, 2.7.8.-). Catalysed by holo-[acyl-carrier protein] synthase: Nmul_A1760; 4'-phosphopantetheinyl transferase: Nmul_A1833.
  Propanoyl-CoA <=> 2-Methylacetoacetyl-CoA. Propanoyl-CoA + Acetyl-CoA <=> CoA + 2-Methylacetoacetyl-CoA (R00927, EC 2.3.1.16). Catalysed by acetyl-CoA acyltransferase: Nmul_A0098.
  L-Glutamate <=> L-Glutamine. L-Glutamine + H2O <=> L-Glutamate + Ammonia (R00256, EC 6.3.5.5). Catalysed by carbamoyl-phosphate synthase large subunit: Nmul_A0479; carbamoyl-phosphate synthase small subunit: Nmul_A0478.
  L-Glutamate <=> D-Glutamate (R00260, EC 5.1.1.3). Catalysed by glutamate racemase: Nmul_A1214.
  L-Glutamate <=> (S)-1-Pyrroline-5-carboxylate. (S)-1-Pyrroline-5-carboxylate + NAD+ + 2 H2O <=> L-Glutamate + NADH + H+ (R00707, EC 1.2.1.88). Catalysed by RHH-type transcriptional regulator, proline utilization regulon repressor / proline dehydrogenase / delta 1-pyrroline-5-carboxylate dehydrogenase: Nmul_A1546.
  2-Hydroxy-3-oxopropanoate <=> 2-Dehydro-3-deoxy-D-glucarate. 2-Hydroxy-3-oxopropanoate + Pyruvate <=> 2-Dehydro-3-deoxy-D-glucarate (R03277, EC 4.1.2.20). Catalysed by 2-dehydro-3-deoxyglucarate aldolase: Nmul_A0429.
  (4R)-4-Hydroxy-2-oxoglutarate <=> L-erythro-4-Hydroxyglutamate. L-erythro-4-Hydroxyglutamate + 2-Oxoglutarate <=> (4R)-4-Hydroxy-2-oxoglutarate + L-Glutamate (R05052, EC 2.6.1.1). Catalysed by aspartate aminotransferase: Nmul_A1360.
  L-erythro-4-Hydroxyglutamate <=> L-1-Pyrroline-3-hydroxy-5-carboxylate. L-1-Pyrroline-3-hydroxy-5-carboxylate + NAD+ + 2 H2O <=> L-erythro-4-Hydroxyglutamate + NADH + H+ (R04444, EC 1.2.1.88). Catalysed by RHH-type transcriptional regulator, proline utilization regulon repressor / proline dehydrogenase / delta 1-pyrroline-5-carboxylate dehydrogenase: Nmul_A1546.
  L-erythro-4-Hydroxyglutamate <=> L-1-Pyrroline-3-hydroxy-5-carboxylate. L-1-Pyrroline-3-hydroxy-5-carboxylate + NADP+ + 2 H2O <=> L-erythro-4-Hydroxyglutamate + NADPH + H+ (R04445, EC 1.2.1.88). Catalysed by RHH-type transcriptional regulator, proline utilization regulon repressor / proline dehydrogenase / delta 1-pyrroline-5-carboxylate dehydrogenase: Nmul_A1546.
  L-erythro-4-Hydroxyglutamate <=> L-4-Hydroxyglutamate semialdehyde. L-erythro-4-Hydroxyglutamate + NADH + H+ <=> L-4-Hydroxyglutamate semialdehyde + NAD+ + H2O (R05051, EC 1.2.1.88). Catalysed by RHH-type transcriptional regulator, proline utilization regulon repressor / proline dehydrogenase / delta 1-pyrroline-5-carboxylate dehydrogenase: Nmul_A1546.
  (4R)-4-Hydroxy-2-oxoglutarate <=> L-erythro-4-Hydroxyglutamate. D-Aspartate + (4R)-4-Hydroxy-2-oxoglutarate <=> Oxaloacetate + L-erythro-4-Hydroxyglutamate (R05053, EC 2.6.1.21). Catalysed by D-alanine transaminase: Nmul_A1990.
  Glyoxylate <=> Glycolate. Glycolate + Acceptor <=> Glyoxylate + Reduced acceptor (R00476, EC 1.1.99.14). Catalysed by glycolate dehydrogenase FAD-linked subunit: Nmul_A0173; glycolate dehydrogenase FAD-binding subunit: Nmul_A0174; glycolate dehydrogenase iron-sulfur subunit: Nmul_A0175, Nmul_A0339.
  L-Serine + Glyoxylate <=> Glycine + Hydroxypyruvate. L-Serine + Pyruvate <=> Hydroxypyruvate + L-Alanine (R00585, EC 2.6.1.51). Catalysed by alanine-glyoxylate transaminase / serine-glyoxylate transaminase / serine-pyruvate transaminase: Nmul_A2538.
  Acetate <=> Acetyl adenylate. ATP + Acetate <=> Diphosphate + Acetyl adenylate (R00316, EC 6.2.1.1). Catalysed by acetyl-CoA synthetase: Nmul_A1867, Nmul_A1868.
  Acetyl adenylate <=> Acetyl-CoA. Acetyl adenylate + CoA <=> AMP + Acetyl-CoA (R00236, EC 6.2.1.1). Catalysed by acetyl-CoA synthetase: Nmul_A1867, Nmul_A1868.
  Pyruvate <=> Acetyl-CoA. Pyruvate + CoA + NAD+ <=> Acetyl-CoA + CO2 + NADH + H+ (R00209, EC 1.2.1.104). Catalysed by pyruvate dehydrogenase E1 component: Nmul_A0358; dihydrolipoyl dehydrogenase: Nmul_A0515, Nmul_A0855, Nmul_A2075; pyruvate dehydrogenase E2 component (dihydrolipoyllysine-residue acetyltransferase): Nmul_A0359.
  Pyruvate <=> L-Cysteine. L-Cysteine + H2O <=> Hydrogen sulfide + Pyruvate + Ammonia (R00782, EC 4.4.1.13). Catalysed by cysteine-S-conjugate beta-lyase: Nmul_A2256.
  L-Cystine <=> Thiocysteine. L-Cystine + H2O <=> Pyruvate + Ammonia + Thiocysteine (R02408, EC 4.4.1.13). Catalysed by cysteine-S-conjugate beta-lyase: Nmul_A2256.
  L-Cysteate <=> 3-Sulfopyruvate. L-Cysteate + 2-Oxoglutarate <=> 3-Sulfopyruvate + L-Glutamate (R02433, EC 2.6.1.1). Catalysed by aspartate aminotransferase: Nmul_A1360.
  Pyruvate <=> D-Alanine. D-Alanine + 2-Oxoglutarate <=> Pyruvate + D-Glutamate (R01148, EC 2.6.1.21). Catalysed by D-alanine transaminase: Nmul_A1990.
  D-Alanine <=> D-Alanyl-D-alanine. ATP + 2 D-Alanine <=> ADP + Orthophosphate + D-Alanyl-D-alanine (R01150, EC 6.3.2.4). Catalysed by D-alanine-D-alanine ligase: Nmul_A2491.
  Pyruvate <=> D-Alanine. D-Amino acid + Pyruvate <=> 2-Oxo acid + D-Alanine (R01344, EC 2.6.1.21). Catalysed by D-alanine transaminase: Nmul_A1990.
  Pyruvate <=> Acetate. Pyruvate + Ubiquinone + H2O <=> Acetate + Ubiquinol + CO2 (R03145, EC 1.2.5.1). Catalysed by pyruvate dehydrogenase (quinone): Nmul_A1467.
  3-Sulfinylpyruvate <=> 3-Sulfino-L-alanine. 3-Sulfino-L-alanine + 2-Oxoglutarate <=> 3-Sulfinylpyruvate + L-Glutamate (R02619, EC 2.6.1.1). Catalysed by aspartate aminotransferase: Nmul_A1360.
  L-Cysteine + [Enzyme]-cysteine <=> [Enzyme]-S-sulfanylcysteine. [Enzyme]-cysteine + L-Cysteine <=> [Enzyme]-S-sulfanylcysteine + L-Alanine (R07460, EC 2.8.1.7). Catalysed by cysteine desulfurase: Nmul_A0675.
  Mercaptopyruvate <=> L-Cysteine. L-Cysteine + 2-Oxoglutarate <=> Mercaptopyruvate + Glutamate (R00896, EC 2.6.1.1). Catalysed by aspartate aminotransferase: Nmul_A1360.
  Phosphoenolpyruvate <=> Pyruvate. Nucleoside triphosphate + Pyruvate <=> NDP + Phosphoenolpyruvate (R02320, EC 2.7.1.40). Catalysed by pyruvate kinase: Nmul_A0385, Nmul_A1507.
  Oxaloacetate <=> L-Aspartate. L-Aspartate + H2O + Oxygen <=> Oxaloacetate + Ammonia + Hydrogen peroxide (R00357, EC 1.4.3.16). Catalysed by L-aspartate oxidase: Nmul_A1743.
  Glyoxylate <=> Glycolate. Glycolate + NAD+ <=> Glyoxylate + NADH + H+ (R00717, EC 1.1.1.29). Catalysed by glycerate dehydrogenase: Nmul_A1848.
  2-Oxoglutarate <=> Succinyl-CoA. 2-Oxoglutarate + CoA + NAD+ <=> Succinyl-CoA + CO2 + NADH + H+ (R08549, EC 1.2.1.105). Catalysed by 2-oxoglutarate dehydrogenase E1 component: Nmul_A0857; dihydrolipoyl dehydrogenase: Nmul_A0515, Nmul_A0855, Nmul_A2075; 2-oxoglutarate dehydrogenase E2 component (dihydrolipoamide succinyltransferase): Nmul_A0856.
  trans,trans-Farnesyl diphosphate <=> Squalene. 2 trans,trans-Farnesyl diphosphate + NADPH + H+ <=> Squalene + 2 Diphosphate + NADP+ (R06223, EC 2.5.1.21). Catalysed by farnesyl-diphosphate farnesyltransferase: Nmul_A0957.
  Long-chain acyl-[acyl-carrier protein] <=> 5'-Methylthioadenosine. Acyl-[acyl-carrier protein] + S-Adenosyl-L-methionine <=> Acyl-carrier protein + 5'-Methylthioadenosine + N-Acyl-L-homoserine lactone (R08940, EC 2.3.1.184). Catalysed by acyl homoserine lactone synthase: Nmul_A2390.
  5'-Methylthioadenosine <=> 5'-S-Methyl-5'-thioinosine. 5'-Methylthioadenosine + H2O <=> 5'-S-Methyl-5'-thioinosine + Ammonia (R09660, EC 3.5.4.31). Catalysed by 5-methylthioadenosine/S-adenosylhomocysteine deaminase: Nmul_A2187.
  5'-S-Methyl-5'-thioinosine <=> S-Methyl-5-thio-D-ribose 1-phosphate. 5'-S-Methyl-5'-thioinosine + Orthophosphate <=> Hypoxanthine + S-Methyl-5-thio-D-ribose 1-phosphate (R09668, EC 2.4.2.44). Catalysed by 5'-methylthioinosine phosphorylase: Nmul_A0650.
  2-Methylpropanoyl-CoA <=> 2-Methylprop-2-enoyl-CoA. 2-Methylpropanoyl-CoA + Acceptor <=> 2-Methylprop-2-enoyl-CoA + Reduced acceptor (R02661, EC 1.3.8.7). Catalysed by acyl-CoA dehydrogenase: Nmul_A0967.
  Phosphatidylcholine <=> Phosphatidate. Phosphatidylcholine + H2O <=> Phosphatidate + Choline (R01310, EC 3.1.4.4). Catalysed by phospholipase D1/2: Nmul_A1523.
  D-Phenylalanine <=> Phenylpyruvate. D-Phenylalanine + 2-Oxoglutarate <=> Phenylpyruvate + D-Glutamate (R01582, EC 2.6.1.21). Catalysed by D-alanine transaminase: Nmul_A1990.
  L-Tyrosine + 3,4-Dihydroxy-L-phenylalanine <=> Dopaquinone. 3,4-Dihydroxy-L-phenylalanine + L-Tyrosine + Oxygen <=> Dopaquinone + 3,4-Dihydroxy-L-phenylalanine + H2O (R02078, EC 1.14.18.1). Catalysed by tyrosinase: Nmul_A0527, Nmul_A0920, Nmul_A2156.
  Itaconate <=> Itaconyl-CoA. ATP + Itaconate + CoA <=> ADP + Orthophosphate + Itaconyl-CoA (R02404, EC 6.2.1.5). Catalysed by succinyl-CoA synthetase alpha subunit: Nmul_A1995; succinyl-CoA synthetase beta subunit: Nmul_A1996.
  D-Fructose 6-phosphate <=> D-Fructose 1,6-bisphosphate. Diphosphate + D-Fructose 6-phosphate <=> Orthophosphate + D-Fructose 1,6-bisphosphate (R00764, EC 2.7.1.90). Catalysed by ATP-dependent phosphofructokinase / diphosphate-dependent phosphofructokinase: Nmul_A0740.
  GTP <=> Guanosine 3'-diphosphate 5'-triphosphate. ATP + GTP <=> AMP + Guanosine 3'-diphosphate 5'-triphosphate (R00429, EC 2.7.6.5). Catalysed by GTP pyrophosphokinase: Nmul_A2505; GTP diphosphokinase / guanosine-3',5'-bis(diphosphate) 3'-diphosphatase: Nmul_A0050.
  Guanosine 3'-diphosphate 5'-triphosphate <=> Guanosine 3',5'-bis(diphosphate). Guanosine 3'-diphosphate 5'-triphosphate + H2O <=> Guanosine 3',5'-bis(diphosphate) + Orthophosphate (R03409, EC 3.6.1.11, 3.6.1.40). Catalysed by exopolyphosphatase / guanosine-5'-triphosphate,3'-diphosphate pyrophosphatase: Nmul_A0434.
  Guanosine 3',5'-bis(diphosphate) <=> GDP. Guanosine 3',5'-bis(diphosphate) + H2O <=> GDP + Diphosphate (R00336, EC 3.1.7.2). Catalysed by GTP diphosphokinase / guanosine-3',5'-bis(diphosphate) 3'-diphosphatase: Nmul_A0050.
  GDP <=> GTP. GTP + Pyruvate <=> GDP + Phosphoenolpyruvate (R00430, EC 2.7.1.40). Catalysed by pyruvate kinase: Nmul_A0385, Nmul_A1507.
  Guanine <=> GMP. GMP + Diphosphate <=> Guanine + 5-Phospho-alpha-D-ribose 1-diphosphate (R01229, EC 2.4.2.8). Catalysed by hypoxanthine phosphoribosyltransferase: Nmul_A0649.
  Xanthine <=> Xanthosine 5'-phosphate. Xanthosine 5'-phosphate + Diphosphate <=> Xanthine + 5-Phospho-alpha-D-ribose 1-diphosphate (R02142, EC 2.4.2.8). Catalysed by hypoxanthine phosphoribosyltransferase: Nmul_A0649.
  Xanthosine 5'-phosphate <=> Xanthosine. Xanthosine 5'-phosphate + H2O <=> Xanthosine + Orthophosphate (R02719, EC 3.1.3.5). Catalysed by 5'/3'-nucleotidase: Nmul_A0495.
  dGTP <=> dGMP. dGTP + H2O <=> dGMP + Diphosphate (R01855, EC 3.6.1.-). Catalysed by XTP/dITP diphosphohydrolase: Nmul_A0067.
  dGTP <=> Deoxyguanosine. dGTP + H2O <=> Deoxyguanosine + Triphosphate (R01856, EC 3.1.5.1). Catalysed by dGTPase: Nmul_A0704.
  Deoxyguanosine <=> dGMP. dGMP + H2O <=> Deoxyguanosine + Orthophosphate (R01968, EC 3.1.3.5). Catalysed by 5'/3'-nucleotidase: Nmul_A0495.
  Dihydrofolate <=> Folate. Dihydrofolate + NAD+ <=> Folate + NADH + H+ (R02235, EC 1.5.1.3). Catalysed by dihydrofolate reductase: Nmul_A1963.
  Folate <=> Tetrahydrofolate. Tetrahydrofolate + 2 NAD+ <=> Folate + 2 NADH + 2 H+ (R00937, EC 1.5.1.3). Catalysed by dihydrofolate reductase: Nmul_A1963.
  Folinic acid <=> 5,10-Methenyltetrahydrofolate. ATP + Folinic acid + H+ <=> ADP + Orthophosphate + 5,10-Methenyltetrahydrofolate (R02301, EC 6.3.3.2). Catalysed by 5-formyltetrahydrofolate cyclo-ligase: Nmul_A0079.
  Tetrahydrofolate <=> 10-Formyltetrahydrofolate. L-Methionyl-tRNA + 10-Formyltetrahydrofolate <=> Tetrahydrofolate + N-Formylmethionyl-tRNA (R03940, EC 2.1.2.9). Catalysed by methionyl-tRNA formyltransferase: Nmul_A0393.
  Tetrahydrofolate <=> 5,10-Methenyltetrahydrofolate. 5'-Phosphoribosylglycinamide + 5,10-Methenyltetrahydrofolate + H2O <=> 5'-Phosphoribosyl-N-formylglycinamide + Tetrahydrofolate (R04326, EC 2.1.2.2). Catalysed by phosphoribosylglycinamide formyltransferase 1: Nmul_A2618.
  Folate <=> Tetrahydrofolate. Tetrahydrofolate + 2 NADP+ <=> Folate + 2 NADPH + 2 H+ (R00940, EC 1.5.1.3). Catalysed by dihydrofolate reductase: Nmul_A1963.
  Dihydrofolate <=> Folate. Dihydrofolate + NADP+ <=> Folate + NADPH + H+ (R02236, EC 1.5.1.3). Catalysed by dihydrofolate reductase: Nmul_A1963.
  L-Methionine <=> Methanethiol. O-Acetyl-L-homoserine + Methanethiol <=> L-Methionine + Acetate (R00651, EC 2.5.1.49). Catalysed by O-acetylhomoserine (thiol)-lyase: Nmul_A1497.
  P1,P4-Bis(5'-adenosyl)tetraphosphate <=> ADP. P1,P4-Bis(5'-adenosyl)tetraphosphate + H2O <=> 2 ADP (R00125, EC 3.6.1.41). Catalysed by bis(5'-nucleosyl)-tetraphosphatase (symmetrical): Nmul_A0206.
  AMP <=> Adenosine. ATP + Adenosine <=> ADP + AMP (R00185, EC 2.7.1.20). Catalysed by adenosine kinase: Nmul_A0209.
  Adenosine <=> Adenine. Adenosine + Orthophosphate <=> Adenine + alpha-D-Ribose 1-phosphate (R01561, EC 2.4.2.1). Catalysed by purine-nucleoside/S-methyl-5'-thioadenosine phosphorylase / adenosine deaminase: Nmul_A1977.
  AMP <=> Adenine. AMP + Diphosphate <=> Adenine + 5-Phospho-alpha-D-ribose 1-diphosphate (R00190, EC 2.4.2.7). Catalysed by adenine phosphoribosyltransferase: Nmul_A0935.
  dATP <=> dADP. dATP + Pyruvate <=> dADP + Phosphoenolpyruvate (R01138, EC 2.7.1.40). Catalysed by pyruvate kinase: Nmul_A0385, Nmul_A1507.
  dADP <=> dAMP. ATP + dAMP <=> ADP + dADP (R01547, EC 2.7.4.3). Catalysed by adenylate kinase: Nmul_A0741.
  dAMP <=> Deoxyadenosine. dAMP + H2O <=> Deoxyadenosine + Orthophosphate (R02088, EC 3.1.3.5). Catalysed by 5'/3'-nucleotidase: Nmul_A0495.
  Cob(I)yrinate a,c diamide <=> Adenosyl cobyrinate a,c diamide. Cob(I)yrinate a,c diamide + ATP <=> Adenosyl cobyrinate a,c diamide + Triphosphate (R05220, EC 2.5.1.17). Catalysed by cob(I)alamin adenosyltransferase: Nmul_A2656.
  1-(5'-Phosphoribosyl)-5-amino-4-imidazolecarboxamide <=> 5-Amino-4-imidazolecarboxyamide. 1-(5'-Phosphoribosyl)-5-amino-4-imidazolecarboxamide + Diphosphate <=> 5-Amino-4-imidazolecarboxyamide + 5-Phospho-alpha-D-ribose 1-diphosphate (R04378, EC 2.4.2.7). Catalysed by adenine phosphoribosyltransferase: Nmul_A0935.
  IMP <=> Hypoxanthine. IMP + Diphosphate <=> Hypoxanthine + 5-Phospho-alpha-D-ribose 1-diphosphate (R01132, EC 2.4.2.8). Catalysed by hypoxanthine phosphoribosyltransferase: Nmul_A0649.
  Dimethylallyl diphosphate <=> tRNA containing 6-isopentenyladenosine. Dimethylallyl diphosphate + tRNA adenine <=> Diphosphate + tRNA containing 6-isopentenyladenosine (R01122, EC 2.5.1.75). Catalysed by tRNA dimethylallyltransferase: Nmul_A0092.
  3-Methyl-2-oxobutanoic acid <=> L-Valine. L-Valine + Pyruvate <=> 3-Methyl-2-oxobutanoic acid + L-Alanine (R01215, EC 2.6.1.66). Catalysed by alanine-synthesizing transaminase: Nmul_A1552.
  D-Fructose <=> D-Fructose 6-phosphate. ATP + D-Fructose <=> ADP + D-Fructose 6-phosphate (R00760, EC 2.7.1.4). Catalysed by fructokinase: Nmul_A2268.
  D-Fructose 1-phosphate <=> Glycerone phosphate. D-Fructose 1-phosphate <=> Glycerone phosphate + D-Glyceraldehyde (R02568, EC 4.1.2.13). Catalysed by fructose-bisphosphate aldolase, class I: Nmul_A1561; fructose-bisphosphate aldolase, class II: Nmul_A0384.
  D-Mannose <=> D-Mannose 6-phosphate. Protein N(pi)-phospho-L-histidine + D-Mannose <=> Protein histidine + D-Mannose 6-phosphate (R02630, EC 2.7.1.191). Catalysed by mannose PTS system EIIA component: Nmul_A0218.
  beta-D-Glucose <=> beta-D-Glucose 6-phosphate. ATP + beta-D-Glucose <=> ADP + beta-D-Glucose 6-phosphate (R01600, EC 2.7.1.2). Catalysed by glucokinase: Nmul_A1872.
  alpha-D-Glucose <=> Dextrin. Dextrin + H2O <=> D-Glucose + Dextrin (R01791, EC 3.2.1.10). Catalysed by oligo-1,6-glucosidase: Nmul_A1251.
  CTP <=> CMP. CTP + H2O <=> CMP + Diphosphate (R00515, EC 3.6.1.-). Catalysed by nucleoside triphosphate pyrophosphatase: Nmul_A0363.
  CMP <=> Cytidine. CMP + H2O <=> Cytidine + Orthophosphate (R00511, EC 3.1.3.5). Catalysed by 5'/3'-nucleotidase: Nmul_A0495.
  CDP <=> CMP. ATP + CMP <=> ADP + CDP (R00512, EC 2.7.4.25). Catalysed by CMP/dCMP kinase: Nmul_A2070.
  dCTP <=> dUTP. dCTP + H2O <=> dUTP + Ammonia (R02325, EC 3.5.4.13). Catalysed by dCTP deaminase: Nmul_A1965.
  dUDP <=> dUMP. ATP + dUMP <=> ADP + dUDP (R02098, EC 2.7.4.9). Catalysed by dTMP kinase: Nmul_A1387.
  D-Lysine <=> 6-Amino-2-oxohexanoate. D-Lysine + 2-Oxo acid <=> 6-Amino-2-oxohexanoate + D-Amino acid (R02851, EC 2.6.1.21). Catalysed by D-alanine transaminase: Nmul_A1990.
  L-Serine <=> Dehydroalanine. L-Serine <=> Dehydroalanine + H2O (R00590, EC 4.3.1.17). Catalysed by L-serine/L-threonine ammonia-lyase: Nmul_A0340.
  L-Serine <=> 5,10-Methylenetetrahydromethanopterin. L-Serine + 5,6,7,8-Tetrahydromethanopterin <=> 5,10-Methylenetetrahydromethanopterin + Glycine + H2O (R09099, EC 2.1.2.1). Catalysed by glycine hydroxymethyltransferase: Nmul_A0004.
  D-Glycerate <=> 2-Hydroxy-3-oxopropanoate. D-Glycerate + NAD+ <=> 2-Hydroxy-3-oxopropanoate + NADH + H+ (R01745, EC 1.1.1.60). Catalysed by 2-hydroxy-3-oxopropionate reductase: Nmul_A0172.
  D-Glycerate <=> 2-Hydroxy-3-oxopropanoate. D-Glycerate + NADP+ <=> 2-Hydroxy-3-oxopropanoate + NADPH + H+ (R01747, EC 1.1.1.60). Catalysed by 2-hydroxy-3-oxopropionate reductase: Nmul_A0172.
  N-Acetyl-D-glucosamine <=> N-Acetyl-alpha-D-glucosamine 1-phosphate. N-Acetyl-D-glucosamine + ATP <=> N-Acetyl-alpha-D-glucosamine 1-phosphate + ADP (R08968, EC 2.7.1.162, 2.7.1.-). Catalysed by N-acetylmuramate 1-kinase: Nmul_A0126.
  Chitobiose <=> N-Acetyl-D-glucosamine. Chitobiose + H2O <=> 2 N-Acetyl-D-glucosamine (R00022, EC 3.2.1.52). Catalysed by beta-N-acetylhexosaminidase: Nmul_A1761.
  Uroporphyrinogen I <=> Coproporphyrinogen I. Uroporphyrinogen I <=> Coproporphyrinogen I + 4 CO2 (R04972, EC 4.1.1.37). Catalysed by uroporphyrinogen decarboxylase: Nmul_A0705.
  Heme <=> Heme O. Heme + H2O + trans,trans-Farnesyl diphosphate <=> Heme O + Diphosphate (R07411, EC 2.5.1.141). Catalysed by heme o synthase: Nmul_A0191.
  Heme O <=> Heme A. Heme O + H2O + 2 Acceptor <=> Heme A + 2 Reduced acceptor (R07412, EC 1.17.99.9). Catalysed by heme a synthase: Nmul_A1204.
  Hydroxyproline <=> L-1-Pyrroline-3-hydroxy-5-carboxylate. Hydroxyproline + NAD+ <=> L-1-Pyrroline-3-hydroxy-5-carboxylate + NADH + H+ (R03291, EC 1.5.1.2). Catalysed by pyrroline-5-carboxylate reductase: Nmul_A0581.
  Hydroxyproline <=> L-1-Pyrroline-3-hydroxy-5-carboxylate. Hydroxyproline + NADP+ <=> L-1-Pyrroline-3-hydroxy-5-carboxylate + NADPH + H+ (R03293, EC 1.5.1.2). Catalysed by pyrroline-5-carboxylate reductase: Nmul_A0581.
  alpha-D-Ribose 1-phosphate <=> D-Ribose 5-phosphate (R01057, EC 5.4.2.2). Catalysed by phosphoglucomutase: Nmul_A0467; phosphomannomutase / phosphoglucomutase: Nmul_A1062.
  UMP <=> UTP. UTP + H2O <=> UMP + Diphosphate (R00662, EC 3.6.1.-). Catalysed by nucleoside triphosphate pyrophosphatase: Nmul_A0363.
  UMP <=> Uridine. UMP + H2O <=> Uridine + Orthophosphate (R00963, EC 3.1.3.5). Catalysed by 5'/3'-nucleotidase: Nmul_A0495.
  UMP <=> Uracil. UMP + Diphosphate <=> Uracil + 5-Phospho-alpha-D-ribose 1-diphosphate (R00966, EC 2.4.2.9). Catalysed by pyrimidine operon attenuation protein / uracil phosphoribosyltransferase: Nmul_A2480.
  Thiamin diphosphate <=> Thiamin monophosphate. Thiamin diphosphate + H2O <=> Thiamin monophosphate + Orthophosphate (R00615, EC 3.6.1.-). Catalysed by ribosome biogenesis GTPase / thiamine phosphate phosphatase: Nmul_A0711.
  Thiamin diphosphate <=> Thiamin triphosphate. Thiamin diphosphate + ADP <=> Thiamin triphosphate + AMP (R11319, EC 2.7.4.3). Catalysed by adenylate kinase: Nmul_A0741.
  Inositol 1-phosphate <=> myo-Inositol. Inositol 1-phosphate + H2O <=> myo-Inositol + Orthophosphate (R01185, EC 3.1.3.25). Catalysed by myo-inositol-1(or 4)-monophosphatase: Nmul_A0377, Nmul_A0672, Nmul_A1789.
  4-Hydroxybenzaldehyde <=> 4-Cresol. 4-Cresol + 4 Oxidized azurin + H2O <=> 4-Hydroxybenzaldehyde + 4 Reduced azurin + 4 H+ (R02675, EC 1.17.9.1). Catalysed by 4-cresol dehydrogenase (hydroxylating) flavoprotein subunit: Nmul_A1475.
  2-Polyprenyl-6-methoxyphenol <=> 2-Polyprenyl-6-methoxy-1,4-benzoquinone. 2-Polyprenyl-6-methoxyphenol + Oxygen <=> 2-Polyprenyl-6-methoxy-1,4-benzoquinone + H2O (R08773, EC 1.14.13.-). Catalysed by 2-octaprenyl-6-methoxyphenol hydroxylase: Nmul_A0130.
  2-Polyprenyl-6-methoxy-1,4-benzoquinone <=> 2-Polyprenyl-3-methyl-6-methoxy-1,4-benzoquinone. 2-Polyprenyl-6-methoxy-1,4-benzoquinone + S-Adenosyl-L-methionine <=> 2-Polyprenyl-3-methyl-6-methoxy-1,4-benzoquinone + S-Adenosyl-L-homocysteine (R08774). Catalysed by demethylmenaquinone methyltransferase / 2-methoxy-6-polyprenyl-1,4-benzoquinol methylase: Nmul_A2269.
  2-Polyprenyl-3-methyl-6-methoxy-1,4-benzoquinone <=> 2-Polyprenyl-3-methyl-5-hydroxy-6-methoxy-1,4-benzoquinone. 2-Polyprenyl-3-methyl-6-methoxy-1,4-benzoquinone + Reduced acceptor + Oxygen <=> 2-Polyprenyl-3-methyl-5-hydroxy-6-methoxy-1,4-benzoquinone + Acceptor + H2O (R08775, EC 1.14.13.-). Catalysed by 3-demethoxyubiquinol 3-hydroxylase: Nmul_A0341.
  meso-2,6-Diaminoheptanedioate <=> UDP-N-acetylmuramoyl-L-alanyl-gamma-D-glutamyl-meso-2,6-diaminopimelate. ATP + UDP-N-acetylmuramoyl-L-alanyl-D-glutamate + meso-2,6-Diaminoheptanedioate <=> ADP + Orthophosphate + UDP-N-acetylmuramoyl-L-alanyl-gamma-D-glutamyl-meso-2,6-diaminopimelate (R02788, EC 6.3.2.13). Catalysed by UDP-N-acetylmuramoyl-L-alanyl-D-glutamate--2,6-diaminopimelate ligase: Nmul_A2499.
  UDP-N-acetylmuramoyl-L-alanyl-gamma-D-glutamyl-meso-2,6-diaminopimelate <=> UDP-N-acetylmuramoyl-L-alanyl-D-glutamyl-6-carboxy-L-lysyl-D-alanyl-D-alanine. ATP + UDP-N-acetylmuramoyl-L-alanyl-gamma-D-glutamyl-meso-2,6-diaminopimelate + D-Alanyl-D-alanine <=> ADP + Orthophosphate + UDP-N-acetylmuramoyl-L-alanyl-D-glutamyl-6-carboxy-L-lysyl-D-alanyl-D-alanine (R04617, EC 6.3.2.10). Catalysed by UDP-N-acetylmuramoyl-tripeptide--D-alanyl-D-alanine ligase: Nmul_A2498.
  UDP-N-acetylmuramoyl-L-alanyl-D-glutamyl-6-carboxy-L-lysyl-D-alanyl-D-alanine <=> Undecaprenyl-diphospho-N-acetylmuramoyl-L-alanyl-D-glutamyl-meso-2,6-diaminopimeloyl-D-alanyl-D-alanine. UDP-N-acetylmuramoyl-L-alanyl-D-glutamyl-6-carboxy-L-lysyl-D-alanyl-D-alanine + di-trans,poly-cis-Undecaprenyl phosphate <=> UMP + Undecaprenyl-diphospho-N-acetylmuramoyl-L-alanyl-D-glutamyl-meso-2,6-diaminopimeloyl-D-alanyl-D-alanine (R05630, EC 2.7.8.13). Catalysed by phospho-N-acetylmuramoyl-pentapeptide-transferase: Nmul_A2497.
  Undecaprenyl-diphospho-N-acetylmuramoyl-L-alanyl-D-glutamyl-meso-2,6-diaminopimeloyl-D-alanyl-D-alanine <=> Undecaprenyl-diphospho-N-acetylmuramoyl-(N-acetylglucosamine)-L-alanyl-D-glutamyl-meso-2,6-diaminopimeloyl-D-alanyl-D-alanine. Undecaprenyl-diphospho-N-acetylmuramoyl-L-alanyl-D-glutamyl-meso-2,6-diaminopimeloyl-D-alanyl-D-alanine + UDP-N-acetyl-alpha-D-glucosamine <=> Undecaprenyl-diphospho-N-acetylmuramoyl-(N-acetylglucosamine)-L-alanyl-D-glutamyl-meso-2,6-diaminopimeloyl-D-alanyl-D-alanine + UDP (R05032, EC 2.4.1.227). Catalysed by UDP-N-acetylglucosamine--N-acetylmuramyl-(pentapeptide) pyrophosphoryl-undecaprenol N-acetylglucosamine transferase: Nmul_A2494.
  Sucrose <=> D-Glucose + D-Fructose. Sucrose + H2O <=> D-Fructose + D-Glucose (R00801, EC 3.2.1.10). Catalysed by oligo-1,6-glucosidase: Nmul_A1251.
  UDP-glucose <=> Sucrose. UDP-glucose + D-Fructose <=> UDP + Sucrose (R00806, EC 2.4.1.13). Catalysed by sucrose synthase: Nmul_A2266.
